hydroxycinnamic acid tyramine amides biosynthesis in Phenylobacterium zucineum
Subsystem of Phenylobacterium-zucineum (paromita98/RECONSTRUCTION-OF-GENOME-SCALE-METABOLIC-MODEL), a genome-scale metabolic model of Phenylobacterium zucineum. It holds 3 reactions and 1 gene.

reaction | equation | compartment | EC | gene rule | PMID
rxn00529_c0: L-tyrosine carboxy-lyase (tyramine-forming) | H+ + L-Tyrosine -> CO2 + Tyramine | cytosol | 4.1.1.28, 4.1.1.25 | NC_011144_1_765950_764532 | -
rxn01718_c0: Feruloyl-CoA:tyramine N-(hydroxycinnamoyl)transferase | Tyramine + Feruloyl-CoA -> H+ + CoA + N-Feruloyltyramine | cytosol | 2.3.1.110 | - | -
rxn01499_c0: 3,4-Dihydroxy-L-phenylalanine carboxy-lyase | H+ + L-Dopa -> CO2 + Dopamine | cytosol | 4.1.1.28, 4.1.1.25 | NC_011144_1_765950_764532 | -